AGORA2 Staphylococcus aureus M1092: Nucleotide interconversion
Organism: Staphylococcus aureus M1092
67 reactions and 30 genes.

1. 2,3-Cyclic UMP 3-nucleotidohydrolase, EC 3.1.4.16
   2,3-cyclic UMP(1-) + H2O => 3-UMP(2-) + H+  (cytosol)
   Genes: U5M_RS08015 or U5M_RS12010
   MetaNetX MNXR34

2. 2,3-Cyclic CMP 3-nucleotidohydrolase, EC 3.1.4.16
   2,3-Cyclic CMP + H2O => 3-cmp + H+  (cytosol)
   Genes: U5M_RS08015 or U5M_RS12010
   MetaNetX MNXR35

3. 2,3-Cyclic AMP 3-nucleotidohydrolase, EC 3.1.4.16
   2,3-Cyclic AMP + H2O => 3-AMP(2-) + H+  (cytosol)
   Genes: U5M_RS12010 or U5M_RS08015
   MetaNetX MNXR36

4. 2,3-Cyclic GMP 3-nucleotidohydrolase, EC 3.1.4.16
   2,3-Cyclic GMP + H2O => 3-GMP + H+  (cytosol)
   Genes: U5M_RS12010 or U5M_RS08015
   MetaNetX MNXR37

5. Adenylate Kinase, EC 2.7.4.3
   AMP + ATP <=> 2 ADP  (cytosol)
   Genes: 1158466.3.164_17.peg
   Rhea 12976; KEGG R00127; MetaNetX MNXR95450

6. adenylate kinase (Inorganic triphosphate), EC 2.7.4.3
   AMP + triphosphate(5-) <=> ADP + Diphosphate  (cytosol)
   Genes: U5M_RS04985
   MetaNetX MNXR480

7. Adentylate Kinase (GTP), EC 2.7.4.10, 2.7.4.4
   AMP + GTP <=> ADP + GDP  (cytosol)
   Genes: 1158466.3.164_17.peg
   MetaNetX MNXR95452

8. Adenylate Cyclase, EC 4.6.1.1
   ATP => 3,5-cyclic AMP(1-) + Diphosphate  (cytosol)
   Genes: U5M_RS11910 or U5M_RS11910
   Rhea 15392; KEGG R00089; MetaNetX MNXR95444

9. ADPribose Diphosphatase, EC 3.6.1.13
   ADPribose + H2O => AMP + 2 H+ + alpha-D-Ribose 5-phosphate  (cytosol)
   Genes: U5M_RS14625
   MetaNetX MNXR95480

10. 3, 5-Bisphosphate Nucleotidase, EC 3.1.3.7, 3.1.3.97
   H2O + adenosine 3,5-bismonophosphate(4-) => AMP + phosphate  (cytosol)
   Rhea 10043; KEGG R00188; MetaNetX MNXR96321

11. ATPcytidine 5-Phosphotransferase, EC 2.7.1.213, 2.7.1.48
   ATP + Cytidine => ADP + CMP + H+  (cytosol)
   Genes: U5M_RS15165
   Rhea 24677; KEGG R00513; MetaNetX MNXR97041

12. cytidine kinase (GTP), EC 2.7.1.213, 2.7.1.48
   Cytidine + GTP => CMP + GDP + H+  (cytosol)
   Genes: U5M_RS15165
   Rhea 28165; KEGG R00517; MetaNetX MNXR97042

13. Cytidylate Kinase (CMP), EC 2.7.4.14, 2.7.4.25
   ATP + CMP <=> ADP + CDP  (cytosol)
   Genes: U5M_RS14515
   Rhea 11603; KEGG R00512; MetaNetX MNXR97047

14. adenylate kinase (CTP)
   AMP + CTP <=> ADP + CDP  (cytosol)
   Genes: 1158466.3.164_17.peg

15. Nucleoside-Diphosphate Kinase (ATP:CDP), EC 2.7.4.6
   ATP + CDP <=> ADP + CTP  (cytosol)
   Genes: U5M_RS14475
   Rhea 25240; KEGG R00570; MetaNetX MNXR101936

16. ribonucleoside-triphosphate reductase (CTP), EC 1.17.4.2
   CTP + Reduced thioredoxin => dCTP + H2O + Oxidized thioredoxin  (cytosol)
   Genes: U5M_RS06885
   KEGG R02022; MetaNetX MNXR104076

17. adenylate kinase (dCTP)
   AMP + dCTP <=> ADP + dCDP  (cytosol)
   Genes: 1158466.3.164_17.peg

18. Cytidylate Kinase (dCMP), EC 2.7.4.13, 2.7.4.14, 2.7.4.25
   ATP + dCMP <=> ADP + dCDP  (cytosol)
   Genes: U5M_RS14515
   Rhea 25097; KEGG R01665; MetaNetX MNXR97053

19. Nucleoside-Diphosphate Kinase (ATP:dCDP), EC 2.7.4.6
   ATP + dCDP <=> ADP + dCTP  (cytosol)
   Genes: U5M_RS14475
   Rhea 27681; KEGG R02326; MetaNetX MNXR101939

20. Ribonucleoside-Diphosphate Reductase (CDP), EC 1.17.4.1
   CDP + Reduced thioredoxin => dCDP + H2O + Oxidized thioredoxin  (cytosol)
   Genes: U5M_RS10845 and U5M_RS10835 and U5M_RS10840
   KEGG R02024; MetaNetX MNXR104064

21. Deoxyuridine Kinase (ATP:Deoxyuridine), EC 2.7.1.145, 2.7.1.21
   ATP + Deoxyuridine => ADP + dUMP + H+  (cytosol)
   Genes: U5M_RS04440
   Rhea 28209; KEGG R02099; MetaNetX MNXR97817

22. Thymidylate Synthase, EC 2.1.1.45
   dUMP + 5,10-Methylenetetrahydrofolate => 7,8-Dihydrofolate + dTMP  (cytosol)
   Genes: 1158466.3.2029_20.peg
   KEGG R02101; MetaNetX MNXR104889

23. DTMP Kinase, EC 2.7.4.12, 2.7.4.13, 2.7.4.9
   ATP + dTMP => ADP + dTDP  (cytosol)
   Genes: U5M_RS09550
   Rhea 13520; KEGG R02094; MetaNetX MNXR97804

24. adenylate kinase (dTTP)
   AMP + dTTP <=> ADP + dTDP  (cytosol)
   Genes: 1158466.3.164_17.peg

25. Nucleoside-Diphosphate Kinase (ATP:dTDP), EC 2.7.4.6
   ATP + dTDP <=> ADP + dTTP  (cytosol)
   Genes: U5M_RS14475
   Rhea 27685; KEGG R02093; MetaNetX MNXR101937

26. Deoxyuridine Phosphorylase, EC 2.4.2.1, 2.4.2.2, 2.4.2.3, 2.4.2.4
   Deoxyuridine + phosphate <=> 2-Deoxy-D-ribose 1-phosphate + uracil  (cytosol)
   Genes: (U5M_RS04535 or U5M_RS07970) or U5M_RS04525
   Rhea 22827; KEGG R02484; MetaNetX MNXR97818

27. Inosine hydrolase, EC 3.2.2.8
   H2O + Inosine => Hypoxanthine + D-ribose  (cytosol)
   Genes: U5M_RS08495
   MetaNetX MNXR69281

28. Nucleoside-Diphosphate Kinase (ATP:GDP), EC 2.7.4.6
   ATP + GDP <=> ADP + GTP  (cytosol)
   Genes: U5M_RS14475
   Rhea 27689; KEGG R00330; MetaNetX MNXR96119

29. Nucleoside-Diphosphate Kinase (ATP:UDP), EC 2.7.4.6
   ATP + UDP <=> ADP + UTP  (cytosol)
   Genes: 1158466.3.2070_16.peg
   Rhea 25101; KEGG R00156; MetaNetX MNXR101935

30. CTP Synthase (NH3), EC 6.3.4.2
   ATP + Ammonium + UTP => ADP + CTP + 2 H+ + phosphate  (cytosol)
   Genes: U5M_RS04480
   Rhea 16600; KEGG R00571; MetaNetX MNXR96944

31. UTPcytidine 5-phosphotransferase, EC 2.7.1.48
   Cytidine + UTP => CMP + H+ + UDP  (cytosol)
   Genes: U5M_RS15165
   MetaNetX MNXR73672

32. ribonucleoside-triphosphate reductase (UTP), EC 1.17.4.2
   Reduced thioredoxin + UTP => dUTP + H2O + Oxidized thioredoxin  (cytosol)
   Genes: U5M_RS06885
   KEGG R02023; MetaNetX MNXR104079

33. adenylate kinase (dUTP)
   AMP + dUTP <=> ADP + dUDP  (cytosol)
   Genes: 1158466.3.164_17.peg

34. Nucleoside-Diphosphate Kinase (ATP:dUDP), EC 2.7.4.6
   ATP + dUDP <=> ADP + dUTP  (cytosol)
   Genes: U5M_RS14475
   Rhea 28585; KEGG R02331; MetaNetX MNXR101938

35. Uridine triphosphate:AMP phosphotransferase, EC 2.7.4.10
   AMP + UTP <=> ADP + UDP  (cytosol)
   Genes: 1158466.3.164_17.peg
   MetaNetX MNXR73615

36. 5-Nucleotidase (AMP), EC 3.1.3.5
   AMP + H2O => Adenosine + phosphate  (cytosol)
   Genes: U5M_RS07480
   Rhea 29378; KEGG R00183; MetaNetX MNXR102037

37. Purine-Nucleoside Phosphorylase (Adenosine), EC 2.4.2.1
   Adenosine + phosphate <=> Adenine + alpha-D-Ribose 1-phosphate  (cytosol)
   Genes: U5M_RS07970 or U5M_RS04535
   Rhea 27645; KEGG R01561; MetaNetX MNXR103343

38. Purine-Nucleoside Phosphorylase (Xanthosine), EC 2.4.2.-, 2.4.2.1
   phosphate + xanthosine <=> alpha-D-Ribose 1-phosphate + Xanthine  (cytosol)
   Genes: U5M_RS07970 or U5M_RS04535
   Rhea 27641; KEGG R02297; MetaNetX MNXR103349

39. Ribonucleoside-Diphosphate Reductase (ADP), EC 1.17.4.1
   ADP + Reduced thioredoxin => dADP + H2O + Oxidized thioredoxin  (cytosol)
   Genes: U5M_RS10835 and U5M_RS10845 and U5M_RS10840
   KEGG R02017; MetaNetX MNXR104060

40. adenylate kinase (dATP)
   AMP + dATP <=> ADP + dADP  (cytosol)
   Genes: 1158466.3.164_17.peg

41. guanylate kinase (GMPdATP), EC 2.7.4.8
   dATP + GMP <=> dADP + GDP  (cytosol)
   Genes: U5M_RS13200
   MetaNetX MNXR69139

42. Nucleoside-Diphosphate Kinase (ATP:dADP), EC 2.7.4.6
   ATP + dADP <=> ADP + dATP  (cytosol)
   Genes: U5M_RS14475
   Rhea 27677; KEGG R01137; MetaNetX MNXR101940

43. ATP:AMP Phosphotransferase Ec:2.7.4.11
   ATP + dAMP(2-) <=> ADP + dADP  (cytosol)
   Genes: U5M_RS04985
   MetaNetX MNXR68634

44. Ribonucleoside-Diphosphate Reductase (GDP), EC 1.17.4.1
   GDP + Reduced thioredoxin => dGDP + H2O + Oxidized thioredoxin  (cytosol)
   Genes: U5M_RS10840 and U5M_RS10845 and U5M_RS10835
   KEGG R02019; MetaNetX MNXR104062

45. adenylate kinase (dGTP)
   AMP + dGTP <=> ADP + dGDP  (cytosol)
   Genes: 1158466.3.164_17.peg

46. Deoxyguanylate Kinase (dGMP:ATP), EC 2.7.4.12, 2.7.4.13, 2.7.4.8
   ATP + dGMP <=> ADP + dGDP  (cytosol)
   Genes: U5M_RS13200
   Rhea 12700; KEGG R02090; MetaNetX MNXR97320

47. Nucleoside-Diphosphate Kinase (ATP:dGDP), EC 2.7.4.6
   ATP + dGDP <=> ADP + dGTP  (cytosol)
   Genes: U5M_RS14475
   Rhea 27693; KEGG R01857; MetaNetX MNXR96118

48. Ribonucleoside-Diphosphate Reductase (UDP), EC 1.17.4.1
   Reduced thioredoxin + UDP => dUDP + H2O + Oxidized thioredoxin  (cytosol)
   Genes: U5M_RS10845 and U5M_RS10835 and U5M_RS10840
   KEGG R02018; MetaNetX MNXR104066

49. ribonucleoside-triphosphate reductase (ATP), EC 1.17.4.2
   ATP + Reduced thioredoxin => dATP + H2O + Oxidized thioredoxin  (cytosol)
   Genes: U5M_RS06885
   KEGG R02014; MetaNetX MNXR104070

50. ribonucleoside-triphosphate reductase (GTP), EC 1.17.4.2
   GTP + Reduced thioredoxin => dGTP + H2O + Oxidized thioredoxin  (cytosol)
   Genes: U5M_RS06885
   KEGG R02020; MetaNetX MNXR104073

51. Thymidine Kinase (ATP:Thymidine), EC 2.7.1.145, 2.7.1.21
   ATP + Thymidine => ADP + dTMP + H+  (cytosol)
   Genes: U5M_RS04440
   KEGG R01567; MetaNetX MNXR104885

52. uridylate kinase (UMP), EC 2.7.4.22
   ATP + UMP => ADP + UDP  (cytosol)

53. Adenylosuccinate Synthase, EC 6.3.4.4
   L-aspartate + GTP + IMP => N6-(1,2-Dicarboxyethyl)-AMP + GDP + 2 H+ + phosphate  (cytosol)
   Genes: 1158466.3.660.peg
   Rhea 15756; KEGG R01135; MetaNetX MNXR95495

54. ITPcytidine 5-phosphotransferase, EC 2.7.4.14
   Cytidine + ITP(3-) => CMP + H+ + IDP(3-)  (cytosol)
   Genes: U5M_RS14515
   MetaNetX MNXR73711

55. Nucleoside-Diphosphate Kinase (ATP:IDP), EC 2.7.4.6
   ATP + IDP(3-) <=> ADP + ITP(3-)  (cytosol)
   Genes: U5M_RS14475
   Rhea 30350; KEGG R00722; MetaNetX MNXR101941

56. Deoxyadenosine Kinase, EC 2.7.1.145, 2.7.1.74, 2.7.1.76
   ATP + 2-deoxyadenosine => ADP + dAMP(2-) + H+  (cytosol)
   Genes: (U5M_RS09985 or U5M_RS09980) and (U5M_RS09980 or U5M_RS09985)
   Rhea 23455; KEGG R02089; MetaNetX MNXR97079

57. 5-Nucleotidase (dAMP), EC 3.1.3.5, 3.1.3.89
   dAMP(2-) + H2O => 2-deoxyadenosine + phosphate  (cytosol)
   Genes: U5M_RS07480
   Rhea 29374; KEGG R02088; MetaNetX MNXR102036

58. Guanylate Kinase (GMP:ATP), EC 2.7.4.8
   ATP + GMP <=> ADP + GDP  (cytosol)
   Genes: U5M_RS13200
   Rhea 20783; KEGG R00332; MetaNetX MNXR100144

59. GMP Reductase, EC 1.7.1.7
   GMP + 2 H+ + NADPH => IMP + NADP+ + Ammonium  (cytosol)
   Genes: 1158466.3.1942.peg
   Rhea 17188; KEGG R01134; MetaNetX MNXR100382

60. IMP Dehydrogenase, EC 1.1.1.205
   H2O + IMP + NAD+ => H+ + NADH + Xanthosine 5-phosphate  (cytosol)
   Genes: 1158466.3.1027_21.peg
   Rhea 11711; KEGG R01130; MetaNetX MNXR100830

61. GMP Synthase, EC 6.3.5.2
   ATP + L-glutamine + H2O + Xanthosine 5-phosphate => AMP + L-glutamate + GMP + 2 H+ + Diphosphate  (cytosol)
   Genes: 1158466.3.1026_17.peg
   Rhea 11683; KEGG R01231; MetaNetX MNXR100384

62. 5-Nucleotidase (GMP), EC 3.1.3.5
   GMP + H2O => Guanosine + phosphate  (cytosol)
   Genes: U5M_RS07480
   Rhea 27717; KEGG R01227; MetaNetX MNXR100381

63. Guanosine ribohydrolase, EC 3.2.2.1
   Guanosine + H2O => Guanine + D-ribose  (cytosol)
   Genes: U5M_RS08495
   MetaNetX MNXR69180

64. 5-Nucleotidase (XMP), EC 3.1.3.5
   H2O + Xanthosine 5-phosphate => phosphate + xanthosine  (cytosol)
   Genes: U5M_RS07480
   Rhea 28533; KEGG R02719; MetaNetX MNXR102029

65. Xanthosine hydrolase, EC 3.2.2.8
   H2O + xanthosine => D-ribose + Xanthine  (cytosol)
   Genes: U5M_RS08495
   MetaNetX MNXR70077

66. 5-Nucleotidase (dGMP), EC 3.1.3.5, 3.1.3.89
   dGMP + H2O => Deoxyguanosine + phosphate  (cytosol)
   Genes: U5M_RS07480
   Rhea 29382; KEGG R01968; MetaNetX MNXR102038

67. ATP:Deoxyguanosine 5-Phosphotransferase, EC 2.7.1.113
   ATP + Deoxyguanosine => ADP + dGMP + H+  (cytosol)
   Genes: (U5M_RS09985 or U5M_RS09980) and (U5M_RS09985 or U5M_RS09980)
   MetaNetX MNXR1527